A KEGG organism pathway
Organism: Pseudomonas aeruginosa PA1 (Prokaryotes > Bacteria > other Gammaproteobacteria > Pseudomonas)
Projected from a reference pathway through KEGG orthologs, so not all of it need apply to this organism.

## Reaction sequence 1
1. UDP-glucose => UDP-glucuronate. UDP-glucose + H2O + 2 NAD+ <=> UDP-glucuronate + 2 NADH + 2 H+ (R00286, EC 1.1.1.22). Catalysed by UDPglucose 6-dehydrogenase: PA1S_07625, PA1S_15580.
2. UDP-glucuronate => UDP-L-Ara4O. UDP-glucuronate + NAD+ <=> UDP-L-Ara4O + CO2 + NADH + H+ (R07658, EC 1.1.1.305). Catalysed by UDP-4-amino-4-deoxy-L-arabinose formyltransferase / UDP-glucuronic acid dehydrogenase (UDP-4-keto-hexauronic acid decarboxylating): PA1S_07650.
3. UDP-L-Ara4O => UDP-L-Ara4N. UDP-L-Ara4O + L-Glutamate <=> UDP-L-Ara4N + 2-Oxoglutarate (R07659, EC 2.6.1.87). Catalysed by UDP-4-amino-4-deoxy-L-arabinose-oxoglutarate aminotransferase: PA1S_07660.
4. UDP-L-Ara4N => UDP-L-Ara4FN. 10-Formyltetrahydrofolate + UDP-L-Ara4N <=> Tetrahydrofolate + UDP-L-Ara4FN (R07660, EC 2.1.2.13). Catalysed by UDP-4-amino-4-deoxy-L-arabinose formyltransferase / UDP-glucuronic acid dehydrogenase (UDP-4-keto-hexauronic acid decarboxylating): PA1S_07650.
5. UDP-L-Ara4FN => Undecaprenyl phosphate alpha-L-Ara4FN. UDP-L-Ara4FN + di-trans,poly-cis-Undecaprenyl phosphate <=> Undecaprenyl phosphate alpha-L-Ara4FN + UDP (R07661, EC 2.4.2.53). Catalysed by undecaprenyl-phosphate 4-deoxy-4-formamido-L-arabinose transferase: PA1S_07655.
6. Undecaprenyl phosphate alpha-L-Ara4FN => Undecaprenyl phosphate alpha-L-Ara4N. Undecaprenyl phosphate alpha-L-Ara4FN + H2O <=> Undecaprenyl phosphate alpha-L-Ara4N + Formate (R07662, EC 3.5.1.-). Catalysed by undecaprenyl phosphate-alpha-L-ara4FN deformylase: PA1S_07645.

## Reaction sequence 2
1. Sedoheptulose 7-phosphate <=> D-glycero-beta-D-manno-Heptose 7-phosphate (R05645, EC 5.3.1.28). Catalysed by D-sedoheptulose 7-phosphate isomerase: PA1S_24025.
2. D-glycero-beta-D-manno-Heptose 7-phosphate => D-glycero-beta-D-manno-Heptose 1,7-bisphosphate. ATP + D-glycero-beta-D-manno-Heptose 7-phosphate <=> ADP + D-glycero-beta-D-manno-Heptose 1,7-bisphosphate (R05646, EC 2.7.1.167). Catalysed by D-beta-D-heptose 7-phosphate kinase / D-beta-D-heptose 1-phosphate adenosyltransferase: PA1S_27100.
3. D-glycero-beta-D-manno-Heptose 1,7-bisphosphate => D-glycero-beta-D-manno-Heptose 1-phosphate. D-glycero-beta-D-manno-Heptose 1,7-bisphosphate + H2O <=> D-glycero-beta-D-manno-Heptose 1-phosphate + Orthophosphate (R05647, EC 3.1.3.82). Catalysed by D-glycero-D-manno-heptose 1,7-bisphosphate phosphatase: PA1S_00030.
4. D-glycero-beta-D-manno-Heptose 1-phosphate => ADP-D-glycero-beta-D-manno-heptose. ATP + D-glycero-beta-D-manno-Heptose 1-phosphate <=> Diphosphate + ADP-D-glycero-beta-D-manno-heptose (R05644, EC 2.7.7.70). Catalysed by D-beta-D-heptose 7-phosphate kinase / D-beta-D-heptose 1-phosphate adenosyltransferase: PA1S_27100.
5. ADP-D-glycero-beta-D-manno-heptose <=> ADP-L-glycero-beta-D-manno-heptose (R05176, EC 5.1.3.20). Catalysed by ADP-L-glycero-D-manno-heptose 6-epimerase: PA1S_08660.

## Reaction sequence 3
1. D-Ribulose 5-phosphate <=> D-Arabinose 5-phosphate. D-Arabinose 5-phosphate <=> D-Ribulose 5-phosphate (R01530, EC 5.3.1.13). Catalysed by arabinose-5-phosphate isomerase: PA1S_24185.
2. D-Arabinose 5-phosphate => 3-Deoxy-D-manno-octulosonate 8-phosphate. 3-Deoxy-D-manno-octulosonate 8-phosphate + Orthophosphate <=> Phosphoenolpyruvate + D-Arabinose 5-phosphate + H2O (R03254, EC 2.5.1.55). Catalysed by 2-dehydro-3-deoxyphosphooctonate aldolase (KDO 8-P synthase): PA1S_07230.
3. 3-Deoxy-D-manno-octulosonate 8-phosphate => 3-Deoxy-D-manno-octulosonate. 3-Deoxy-D-manno-octulosonate 8-phosphate + H2O <=> 3-Deoxy-D-manno-octulosonate + Orthophosphate (R03350, EC 3.1.3.45). Catalysed by 3-deoxy-D-manno-octulosonate 8-phosphate phosphatase (KDO 8-P phosphatase): PA1S_24190.
4. 3-Deoxy-D-manno-octulosonate => CMP-3-deoxy-D-manno-octulosonate. CTP + 3-Deoxy-D-manno-octulosonate <=> Diphosphate + CMP-3-deoxy-D-manno-octulosonate (R03351, EC 2.7.7.38). Catalysed by 3-deoxy-manno-octulosonate cytidylyltransferase (CMP-KDO synthetase): PA1S_10500, PA1S_20465.

## Reaction sequence 4
1. D-Glucose 1-phosphate => dTDP-glucose. dTTP + D-Glucose 1-phosphate <=> Diphosphate + dTDP-glucose (R02328, EC 2.7.7.24). Catalysed by glucose-1-phosphate thymidylyltransferase: PA1S_27955.
2. dTDP-glucose => dTDP-4-oxo-6-deoxy-D-glucose. dTDP-glucose <=> dTDP-4-oxo-6-deoxy-D-glucose + H2O (R06513, EC 4.2.1.46). Catalysed by dTDP-glucose 4,6-dehydratase: PA1S_27945.
3. dTDP-4-oxo-6-deoxy-D-glucose <=> dTDP-4-dehydro-beta-L-rhamnose (R06514, EC 5.1.3.13). Catalysed by dTDP-4-dehydrorhamnose 3,5-epimerase: PA1S_27960.
4. dTDP-4-dehydro-beta-L-rhamnose => dTDP-L-rhamnose. dTDP-L-rhamnose + NADP+ <=> dTDP-4-dehydro-beta-L-rhamnose + NADPH + H+ (R02777, EC 1.1.1.133). Catalysed by dTDP-4-dehydrorhamnose reductase: PA1S_04485, PA1S_27950.

## Reaction sequence 5
1. UDP-N-acetyl-alpha-D-glucosamine => UDP-2-acetamido-4-dehydro-2,6-dideoxyglucose. UDP-N-acetyl-alpha-D-glucosamine <=> UDP-2-acetamido-4-dehydro-2,6-dideoxyglucose + H2O (R10266, EC 4.2.1.135). Catalysed by UDP-N-acetylglucosamine 4,6-dehydratase: PA1S_09635.
2. UDP-2-acetamido-4-dehydro-2,6-dideoxyglucose => UDP-2-acetamido-2,6-dideoxy-alpha-D-glucose. UDP-2-acetamido-4-dehydro-2,6-dideoxyglucose + NADPH + H+ <=> UDP-2-acetamido-2,6-dideoxy-alpha-D-glucose + NADP+ (R12556, EC 1.1.1.426). Catalysed by UDP-N-acetyl-alpha-D-quinovosamine dehydrogenase: PA1S_09625. Alternatively: UDP-2-acetamido-4-dehydro-2,6-dideoxyglucose + NADH + H+ <=> UDP-2-acetamido-2,6-dideoxy-alpha-D-glucose + NAD+ (R12760, EC 1.1.1.426). Catalysed by UDP-N-acetyl-alpha-D-quinovosamine dehydrogenase: PA1S_09625.

## Reaction sequence 6
1. GDP-mannose => GDP-4-dehydro-6-deoxy-D-mannose. GDP-mannose <=> GDP-4-dehydro-6-deoxy-D-mannose + H2O (R00888, EC 4.2.1.47). Catalysed by GDPmannose 4,6-dehydratase: PA1S_29455.
2. GDP-4-dehydro-6-deoxy-D-mannose => GDP-6-deoxy-D-mannose. GDP-6-deoxy-D-mannose + NAD+ <=> GDP-4-dehydro-6-deoxy-D-mannose + NADH + H+ (R03397, EC 1.1.1.281). Catalysed by GDP-4-dehydro-6-deoxy-D-mannose reductase: PA1S_29460. Alternatively: GDP-6-deoxy-D-mannose + NADP+ <=> GDP-4-dehydro-6-deoxy-D-mannose + NADPH + H+ (R03399, EC 1.1.1.281). Catalysed by GDP-4-dehydro-6-deoxy-D-mannose reductase: PA1S_29460.

## Reaction sequence 7 (genes listed for only part of it)
1. Sedoheptulose 7-phosphate <=> D-glycero-alpha-D-manno-Heptose 7-phosphate (R09769, EC 5.3.1.28). Catalysed by D-sedoheptulose 7-phosphate isomerase: PA1S_24025.
2. D-glycero-alpha-D-manno-Heptose 7-phosphate => D-glycero-alpha-D-manno-Heptose 1,7-bisphosphate. Reaction R09770. No gene is listed for this step.
3. D-glycero-alpha-D-manno-Heptose 1,7-bisphosphate => D-glycero-alpha-D-manno-Heptose 1-phosphate. D-glycero-alpha-D-manno-Heptose 1,7-bisphosphate + H2O <=> D-glycero-alpha-D-manno-Heptose 1-phosphate + Orthophosphate (R09771, EC 3.1.3.83). Catalysed by D-glycero-D-manno-heptose 1,7-bisphosphate phosphatase: PA1S_00030.
4. D-glycero-alpha-D-manno-Heptose 1-phosphate => GDP-D-glycero-alpha-D-manno-heptose. Reaction R09772. No gene is listed for this step.

## Reaction sequence 8 (genes listed for only part of it)
1. UDP-N-acetyl-alpha-D-glucosamine => UDP-N-acetyl-2-amino-2-deoxy-D-glucuronate. Reaction R00421. No gene is listed for this step.
2. UDP-N-acetyl-2-amino-2-deoxy-D-glucuronate <=> UDP-N-acetyl-D-galactosaminuronic acid (R08706, EC 5.1.3.45). Catalysed by UDP-N-acetylglucosamine/UDP-N-acetyl-alpha-D-glucosaminouronate 4-epimerase: PA1S_09595.
3. From the substrate of step 1: UDP-N-acetyl-alpha-D-glucosamine <=> UDP-N-acetyl-D-galactosamine (R00418, EC 5.1.3.7). Catalysed by UDP-N-acetylglucosamine/UDP-N-acetyl-alpha-D-glucosaminouronate 4-epimerase: PA1S_09595.
4. UDP-N-acetyl-D-galactosamine => UDP-N-acetyl-D-galactosaminuronic acid. Reaction R06894. No gene is listed for this step.

## Further reactions
CDP-4-dehydro-6-deoxy-D-glucose => CDP-4-dehydro-3,6-dideoxy-D-glucose. CDP-4-dehydro-3,6-dideoxy-D-glucose + NAD+ + H2O <=> CDP-4-dehydro-6-deoxy-D-glucose + NADH + H+ (R03391, EC 1.17.1.1). Catalysed by CDP-4-dehydro-6-deoxyglucose reductase, E3: PA1S_28325.
CDP-4-dehydro-6-deoxy-D-glucose => CDP-4-dehydro-3,6-dideoxy-D-glucose. CDP-4-dehydro-3,6-dideoxy-D-glucose + NADP+ + H2O <=> CDP-4-dehydro-6-deoxy-D-glucose + NADPH + H+ (R03392, EC 1.17.1.1). Catalysed by CDP-4-dehydro-6-deoxyglucose reductase, E3: PA1S_28325.
D-Mannose 1-phosphate <=> GDP-mannose. GTP + D-Mannose 1-phosphate <=> Diphosphate + GDP-mannose (R00885, EC 2.7.7.13). Catalysed by mannose-1-phosphate guanylyltransferase / mannose-6-phosphate isomerase: cpsB (PA1S_07665), PA1S_14460, PA1S_29450.
D-Glucose 1-phosphate <=> UDP-glucose. UTP + D-Glucose 1-phosphate <=> Diphosphate + UDP-glucose (R00289, EC 2.7.7.9). Catalysed by UTP--glucose-1-phosphate uridylyltransferase: PA1S_15575.
UDP-N-acetyl-D-galactosaminuronic acid => UDP-2-acetamido-2-deoxy-alpha-D-galacturonamide. UDP-N-acetyl-D-galactosaminuronic acid + ATP + L-Glutamine + H2O <=> UDP-2-acetamido-2-deoxy-alpha-D-galacturonamide + AMP + L-Glutamate + Diphosphate (R12590, EC 6.3.5.-). Catalysed by glutamine-dependent amidotransferase: PA1S_09610.
N-Acetyl-alpha-D-glucosamine 1-phosphate => UDP-N-acetyl-alpha-D-glucosamine. UTP + N-Acetyl-alpha-D-glucosamine 1-phosphate <=> Diphosphate + UDP-N-acetyl-alpha-D-glucosamine (R00416, EC 2.7.7.23). Catalysed by bifunctional UDP-N-acetylglucosamine pyrophosphorylase / glucosamine-1-phosphate N-acetyltransferase: glmU (PA1S_29985).

The pathway described above: O-Antigen nucleotide sugar biosynthesis - Pseudomonas aeruginosa PA1
KEGG pathway paep00541
Class: Metabolism > Glycan biosynthesis and metabolism

## Modules complete in this genome
CMP-KDO biosynthesis, ribulose-5P => CMP-KDO (M00063)
ADP-LDmanHep biosynthesis, sedoheptulose-7P => ADP-LDmanHep (M00064)
Und-P-alpha-L-Ara4N biosynthesis, UDP-Glc => UDP-L-Ara4FN => Und-P-alpha-L-Ara4N (M00761)
dTDP-L-Rha biosynthesis, Glc-1P => dTDP-L-Rha (M00793)
UDP-QuiNAc biosynthesis, UDP-GlcNAc => UDP-QuiNAc (M01009)
GDP-D-Rha biosynthesis, GDP-Man => GDP-D-Rha (M01018)
